A KEGG organism pathway
Organism: Vibrio cholerae O1 2012EL-2176 (Prokaryotes > Bacteria > other Gammaproteobacteria > Vibrio)
The steps and any description are KEGG's general ones. This genome's genes are matched to them by orthology.

[Reactions]
UDP-N-acetyl-alpha-D-glucosamine => UDP-N-acetyl-3-(1-carboxyvinyl)-D-glucosamine. Phosphoenolpyruvate + UDP-N-acetyl-alpha-D-glucosamine <=> UDP-N-acetyl-3-(1-carboxyvinyl)-D-glucosamine + Orthophosphate (R00660, EC 2.5.1.7). Catalysed by UDP-N-acetylglucosamine 1-carboxyvinyltransferase: EN18_15630.
UDP-N-acetyl-3-(1-carboxyvinyl)-D-glucosamine => UDP-N-acetylmuramate. UDP-N-acetylmuramate + NAD+ <=> UDP-N-acetyl-3-(1-carboxyvinyl)-D-glucosamine + NADH + H+ (R03191, EC 1.3.1.98). Catalysed by UDP-N-acetylmuramate dehydrogenase: EN18_18460.
UDP-N-acetylmuramate => UDP-N-acetylmuramoyl-L-alanine. ATP + UDP-N-acetylmuramate + L-Alanine <=> ADP + Orthophosphate + UDP-N-acetylmuramoyl-L-alanine (R03193, EC 6.3.2.8). Catalysed by UDP-N-acetylmuramate--alanine ligase: murC (EN18_15045).
UDP-N-acetylmuramoyl-L-alanine => UDP-N-acetylmuramoyl-L-alanyl-D-glutamate. ATP + UDP-N-acetylmuramoyl-L-alanine + D-Glutamate <=> ADP + Orthophosphate + UDP-N-acetylmuramoyl-L-alanyl-D-glutamate (R02783, EC 6.3.2.9). Catalysed by UDP-N-acetylmuramoylalanine--D-glutamate ligase: murD (EN18_15060).
UDP-N-acetylmuramoyl-L-alanyl-gamma-D-glutamyl-L-lysine + D-Alanyl-D-alanine => UDPMurNAc(oyl-L-Ala-D-gamma-Glu-L-Lys-D-Ala-D-Ala). ATP + UDP-N-acetylmuramoyl-L-alanyl-gamma-D-glutamyl-L-lysine + D-Alanyl-D-alanine <=> ADP + Orthophosphate + UDPMurNAc(oyl-L-Ala-D-gamma-Glu-L-Lys-D-Ala-D-Ala) (R04573, EC 6.3.2.10). Catalysed by UDP-N-acetylmuramoyl-tripeptide--D-alanyl-D-alanine ligase: murF (EN18_15070).
UDPMurNAc(oyl-L-Ala-D-gamma-Glu-L-Lys-D-Ala-D-Ala) + di-trans,poly-cis-Undecaprenyl phosphate => MurAc(oyl-L-Ala-D-gamma-Glu-L-Lys-D-Ala-D-Ala)-diphospho-undecaprenol. UDPMurNAc(oyl-L-Ala-D-gamma-Glu-L-Lys-D-Ala-D-Ala) + di-trans,poly-cis-Undecaprenyl phosphate <=> UMP + MurAc(oyl-L-Ala-D-gamma-Glu-L-Lys-D-Ala-D-Ala)-diphospho-undecaprenol (R05629, EC 2.7.8.13). Catalysed by phospho-N-acetylmuramoyl-pentapeptide-transferase: mraY (EN18_15065).
MurAc(oyl-L-Ala-D-gamma-Glu-L-Lys-D-Ala-D-Ala)-diphospho-undecaprenol => Undecaprenyl-diphospho-N-acetylmuramoyl-(N-acetylglucosamine)-L-alanyl-gamma-D-glutamyl-L-lysyl-D-alanyl-D-alanine. MurAc(oyl-L-Ala-D-gamma-Glu-L-Lys-D-Ala-D-Ala)-diphospho-undecaprenol + UDP-N-acetyl-alpha-D-glucosamine <=> Undecaprenyl-diphospho-N-acetylmuramoyl-(N-acetylglucosamine)-L-alanyl-gamma-D-glutamyl-L-lysyl-D-alanyl-D-alanine + UDP (R05662, EC 2.4.1.227). Catalysed by UDP-N-acetylglucosamine--N-acetylmuramyl-(pentapeptide) pyrophosphoryl-undecaprenol N-acetylglucosamine transferase: murG (EN18_15050).
UDP-N-acetylmuramoyl-L-alanyl-D-glutamate => UDP-N-acetylmuramoyl-L-alanyl-gamma-D-glutamyl-meso-2,6-diaminopimelate. ATP + UDP-N-acetylmuramoyl-L-alanyl-D-glutamate + meso-2,6-Diaminoheptanedioate <=> ADP + Orthophosphate + UDP-N-acetylmuramoyl-L-alanyl-gamma-D-glutamyl-meso-2,6-diaminopimelate (R02788, EC 6.3.2.13). Catalysed by UDP-N-acetylmuramoyl-L-alanyl-D-glutamate--2,6-diaminopimelate ligase: murE (EN18_15075).
UDP-N-acetylmuramoyl-L-alanyl-gamma-D-glutamyl-meso-2,6-diaminopimelate + D-Alanyl-D-alanine => UDP-N-acetylmuramoyl-L-alanyl-D-glutamyl-6-carboxy-L-lysyl-D-alanyl-D-alanine. ATP + UDP-N-acetylmuramoyl-L-alanyl-gamma-D-glutamyl-meso-2,6-diaminopimelate + D-Alanyl-D-alanine <=> ADP + Orthophosphate + UDP-N-acetylmuramoyl-L-alanyl-D-glutamyl-6-carboxy-L-lysyl-D-alanyl-D-alanine (R04617, EC 6.3.2.10). Catalysed by UDP-N-acetylmuramoyl-tripeptide--D-alanyl-D-alanine ligase: murF.
UDP-N-acetylmuramoyl-L-alanyl-D-glutamyl-6-carboxy-L-lysyl-D-alanyl-D-alanine + di-trans,poly-cis-Undecaprenyl phosphate => Undecaprenyl-diphospho-N-acetylmuramoyl-L-alanyl-D-glutamyl-meso-2,6-diaminopimeloyl-D-alanyl-D-alanine. UDP-N-acetylmuramoyl-L-alanyl-D-glutamyl-6-carboxy-L-lysyl-D-alanyl-D-alanine + di-trans,poly-cis-Undecaprenyl phosphate <=> UMP + Undecaprenyl-diphospho-N-acetylmuramoyl-L-alanyl-D-glutamyl-meso-2,6-diaminopimeloyl-D-alanyl-D-alanine (R05630, EC 2.7.8.13). Catalysed by phospho-N-acetylmuramoyl-pentapeptide-transferase: mraY.
Undecaprenyl-diphospho-N-acetylmuramoyl-L-alanyl-D-glutamyl-meso-2,6-diaminopimeloyl-D-alanyl-D-alanine => Undecaprenyl-diphospho-N-acetylmuramoyl-(N-acetylglucosamine)-L-alanyl-D-glutamyl-meso-2,6-diaminopimeloyl-D-alanyl-D-alanine. Undecaprenyl-diphospho-N-acetylmuramoyl-L-alanyl-D-glutamyl-meso-2,6-diaminopimeloyl-D-alanyl-D-alanine + UDP-N-acetyl-alpha-D-glucosamine <=> Undecaprenyl-diphospho-N-acetylmuramoyl-(N-acetylglucosamine)-L-alanyl-D-glutamyl-meso-2,6-diaminopimeloyl-D-alanyl-D-alanine + UDP (R05032, EC 2.4.1.227). Catalysed by UDP-N-acetylglucosamine--N-acetylmuramyl-(pentapeptide) pyrophosphoryl-undecaprenol N-acetylglucosamine transferase: murG.
UDP-N-acetyl-3-(1-carboxyvinyl)-D-glucosamine => UDP-N-acetylmuramate. UDP-N-acetylmuramate + NADP+ <=> UDP-N-acetyl-3-(1-carboxyvinyl)-D-glucosamine + NADPH + H+ (R03192, EC 1.3.1.98). Catalysed by UDP-N-acetylmuramate dehydrogenase: EN18_18460.
D-Alanine <=> D-Alanyl-D-alanine. ATP + 2 D-Alanine <=> ADP + Orthophosphate + D-Alanyl-D-alanine (R01150, EC 6.3.2.4). Catalysed by D-alanine-D-alanine ligase: EN18_01280.
trans,trans-Farnesyl diphosphate => di-trans,poly-cis-Undecaprenyl diphosphate. trans,trans-Farnesyl diphosphate + 8 Isopentenyl diphosphate <=> di-trans,poly-cis-Undecaprenyl diphosphate + 8 Diphosphate (R06447, EC 2.5.1.31). Catalysed by undecaprenyl diphosphate synthase: EN18_14375.
di-trans,poly-cis-Undecaprenyl diphosphate => di-trans,poly-cis-Undecaprenyl phosphate. di-trans,poly-cis-Undecaprenyl diphosphate + H2O <=> di-trans,poly-cis-Undecaprenyl phosphate + Orthophosphate (R05627, EC 3.6.1.27). Catalysed by undecaprenyl-diphosphatase: EN18_19600; undecaprenyl-diphosphatase: EN18_15465.

[Other genes on the map]
EN18_16205: penicillin-sensitive transpeptidase [K05366; EC 2.4.99.28, 3.4.16.4]
EN18_05960: peptidase [K05365; EC 2.4.99.28, 3.4.16.4]
EN18_15055: cell division protein FtsW [K03588; EC 2.4.99.28]
EN18_08090: rod shape-determining protein RodA [K05837; EC 2.4.99.28]
EN18_08095: penicillin-binding protein 2 [K05515; EC 3.4.16.4]
EN18_15080: cell division protein FtsI [K03587; EC 3.4.16.4]
EN18_00080: D-alanyl-D-alanine carboxypeptidase [K07258; EC 3.4.16.4]
EN18_08080: D-alanyl-D-alanine carboxypeptidase [K07258; EC 3.4.16.4]
EN18_06105: D-alanyl-D-alanine carboxypeptidase [K07259; EC 3.4.16.4, 3.4.21.-]

Name of this pathway: Peptidoglycan biosynthesis - Vibrio cholerae O1 2012EL-2176
KEGG pathway vcq00550
Class: Metabolism > Glycan biosynthesis and metabolism
